One subsystem of Evidenced-Zma-Model_SEED_model (cropsinsilico/tissue-specific-FBA-models), a genome-scale metabolic model of Zea mays: 74 reactions and 108 genes.
The model file names no subsystems; reactions are grouped by the subsystem or pathway that their identifiers have in BiGG, VMH, KEGG or MetaCyc, so a group may be only a fragment of its pathway.

- ADP + H2O -> Phosphate + AMP + 2 H+ in the cytosol_0. ADP phosphohydrolase (EC 3.6.1.5), encoded by GRMZM2G003331_T02.CDS or GRMZM2G131026_T01.CDS or GRMZM2G124209_T03.CDS or GRMZM2G124209_T02.CDS or GRMZM2G131026_T03.CDS or GRMZM2G124209_T01.CDS or GRMZM2G131026_T02.CDS or GRMZM2G003331_T01.CDS.
- ADP + H2O -> Phosphate + AMP + 2 H+ in the Golgi_0. ADP phosphohydrolase (EC 3.6.1.5), encoded by GRMZM2G003331_T02.CDS or GRMZM2G131026_T01.CDS or GRMZM2G124209_T03.CDS or GRMZM2G124209_T02.CDS or GRMZM2G131026_T03.CDS or GRMZM2G124209_T01.CDS or GRMZM2G131026_T02.CDS or GRMZM2G003331_T01.CDS.
- ATP + AMP + H+ <-> 2 ADP in the cytosol_0. ATP:AMP phosphotransferase (EC 2.7.4.3), encoded by GRMZM2G125193_T04.CDS or GRMZM2G092923_T01.CDS or GRMZM2G092923_T02.CDS or GRMZM5G808876_T01.CDS or GRMZM2G147196_T01.CDS or GRMZM2G086882_T01.CDS or GRMZM2G173209_T01.CDS or GRMZM2G125193_T03.CDS or GRMZM2G125193_T02.CDS or GRMZM2G125193_T01.CDS or GRMZM2G092923_T03.CDS.
- ATP + AMP + H+ <-> 2 ADP in the plastid_0. adenylate kinase d0 (EC 2.7.4.3), encoded by GRMZM2G092923_T01.CDS or GRMZM2G092923_T02.CDS or GRMZM2G092923_T03.CDS.
- ATP + Adenosine -> ADP + AMP + H+ in the cytosol_0. ATP:adenosine 5'-phosphotransferase (EC 2.7.1.74), encoded by GRMZM2G135132_T01.CDS or GRMZM2G540538_T02.CDS or GRMZM2G540538_T01.CDS or GRMZM2G089767_T01.CDS.
- GDP + ATP <-> ADP + GTP in the cytosol_0. ATP GDP phosphotransferase (EC 2.7.4.6), encoded by GRMZM2G134797_T01.CDS or GRMZM2G125893_T01.CDS or GRMZM5G833747_T01.CDS or GRMZM2G013478_T01.CDS or GRMZM2G134797_T02.CDS or GRMZM2G001524_T01.CDS or GRMZM5G833747_T03.CDS or GRMZM2G106099_T01.CDS or GRMZM5G833747_T02.CDS or GRMZM2G134797_T04.CDS or GRMZM2G134797_T03.CDS.
- GDP + ATP <-> ADP + GTP in the plastid_0. ATP:GDP phosphotransferase (EC 2.7.4.6), encoded by GRMZM2G013478_T01.CDS.
- GDP + ATP <-> ADP + GTP in the mitochondria_0. ATP:GDP phosphotransferase (EC 2.7.4.6), encoded by GRMZM2G125893_T01.CDS.
- GDP + ATP <-> ADP + GTP in the nucleus_0. ATP:GDP phosphotransferase (EC 2.7.4.6), encoded by GRMZM2G134797_T02.CDS or GRMZM2G013478_T01.CDS or GRMZM2G134797_T04.CDS or GRMZM2G134797_T01.CDS or GRMZM2G134797_T03.CDS.
- GDP + ATP <-> ADP + GTP in the peroxisome_0. ATP GDP phosphotransferase x0 (EC 2.7.4.6), encoded by GRMZM2G134797_T02.CDS or GRMZM2G134797_T04.CDS or GRMZM2G134797_T01.CDS or GRMZM2G134797_T03.CDS.
- ATP + GTP -> Guanosine 5'-triphosphate,3'-diphosphate + AMP + 2 H+ in the cytosol_0. ATP GTP 3-diphosphotransferase (EC 2.7.6.5), encoded by GRMZM2G086714_T01.CDS or GRMZM2G152040_T01.CDS or GRMZM2G152040_T02.CDS or GRMZM2G021074_T01.CDS or GRMZM2G021074_T02.CDS.
- ATP + GTP -> Guanosine 5'-triphosphate,3'-diphosphate + AMP + 2 H+ in the plastid_0. GTP diphosphokinase d0 (EC 2.7.6.5), encoded by GRMZM2G086714_T01.CDS or GRMZM2G152040_T01.CDS or GRMZM2G152040_T02.CDS or GRMZM2G021074_T01.CDS or GRMZM2G021074_T02.CDS.
- ATP + Sulfate <-> PPi + APS in the cytosol_0. ATP:sulfate adenylyltransferase (EC 2.7.7.4), encoded by GRMZM2G158147_T01.CDS or GRMZM2G051270_T03.CDS or GRMZM2G051270_T02.CDS or GRMZM2G051270_T01.CDS or GRMZM2G149952_T01.CDS.
- ATP + Sulfate <-> PPi + APS in the plastid_0. sulfate adenylyltransferase d0 (EC 2.7.7.4), encoded by GRMZM2G158147_T01.CDS or GRMZM2G051270_T03.CDS or GRMZM2G051270_T02.CDS or GRMZM2G051270_T01.CDS or GRMZM2G149952_T01.CDS.
- L-Glutamine + H2O + PRPP -> PPi + 5-Phosphoribosylamine + L-Glutamate + H+ in the plastid_0. glutamine ribosylpyrophosphate 5-phosphate amidotransferase d0 (EC 2.4.2.14), encoded by AC188838.3_FGT005.CDS or GRMZM2G339699_T01.CDS or GRMZM2G018238_T01.CDS.
- ATP + 5-Phosphoribosylamine + Glycine -> ADP + GAR + Phosphate + H+ in the plastid_0. Phosphoribosylglycinamide synthetase d0 (EC 6.3.4.13), encoded by GRMZM2G088995_T01.CDS or GRMZM2G003875_T01.CDS.
- GAR + 10-Formyltetrahydrofolate -> N-Formyl-GAR + Tetrahydrofolate + H+ in the plastid_0. 10-Formyltetrahydrofolate:5'-phosphoribosylglycinamide (EC 2.1.2.2), encoded by GRMZM2G155626_T01.CDS.
- ATP + L-Glutamine + N-Formyl-GAR + H2O -> ADP + Phosphate + 5'-Phosphoribosylformylglycinamidine + L-Glutamate + H+ in the plastid_0. 2-N-formyl-1-N-(5-phospho-D-ribosyl)glycinamide:L-glutamine amido-ligase (ADP-forming) (EC 6.3.5.3), encoded by GRMZM2G045049_T01.CDS or GRMZM2G000622_T01.CDS.
- ATP + 5'-Phosphoribosylformylglycinamidine <-> AIR + ADP + Phosphate + H+ in the plastid_0. 2-(Formamido)-N1-(5-phosphoribosyl)acetamidine cyclo-ligase (EC 6.3.3.1), encoded by GRMZM2G160925_T01.CDS.
- 5'-Phosphoribosyl-4-carboxy-5-aminoimidazole + H+ <-> AIR + CO2 in the plastid_0. 1-(5-Phospho-D-ribosyl)-5-amino-4-imidazolecarboxylate carboxy-lyase (EC 4.1.1.21), encoded by GRMZM2G133121_T01.CDS or GRMZM2G133121_T02.CDS.
- IMP + H2O <-> FAICAR in the plastid_0. IMP 1,2-hydrolase (decyclizing) (EC 3.5.4.10), encoded by GRMZM2G306374_T01.CDS or GRMZM2G368902_T01.CDS.
- IMP + L-Aspartate + GTP <-> GDP + Phosphate + Adenylosuccinate + 2 H+ in the plastid_0. ADENYLOSUCCINATE-SYNTHASE-RXN (EC 6.3.4.4), encoded by GRMZM2G119852_T01.CDS or GRMZM2G123204_T01.CDS.
- Adenylosuccinate <-> Fumarate + AMP in the plastid_0. 6-N-(1,2-dicarboxyethyl)AMP AMP-lyase (EC 4.3.2.2), encoded by GRMZM2G359070_T04.CDS or GRMZM2G359070_T02.CDS or GRMZM2G359070_T01.CDS or GRMZM5G895991_T01.CDS or GRMZM2G359070_T03.CDS.
- ATP + dADP <-> ADP + dATP in the cytosol_0. ATP dADP phosphotransferase (EC 2.7.4.6), encoded by GRMZM2G134797_T01.CDS or GRMZM2G125893_T01.CDS or GRMZM5G833747_T01.CDS or GRMZM2G013478_T01.CDS or GRMZM2G134797_T02.CDS or GRMZM2G001524_T01.CDS or GRMZM5G833747_T03.CDS or GRMZM2G106099_T01.CDS or GRMZM5G833747_T02.CDS or GRMZM2G134797_T04.CDS or GRMZM2G134797_T03.CDS.
- ATP + dADP <-> ADP + dATP in the plastid_0. ATP:dADP phosphotransferase (EC 2.7.4.6), encoded by GRMZM2G013478_T01.CDS.
- ATP + dADP <-> ADP + dATP in the mitochondria_0. ATP:dADP phosphotransferase (EC 2.7.4.6), encoded by GRMZM2G125893_T01.CDS.
- ATP + dADP <-> ADP + dATP in the nucleus_0. ATP:dADP phosphotransferase (EC 2.7.4.6), encoded by GRMZM2G134797_T02.CDS or GRMZM2G013478_T01.CDS or GRMZM2G134797_T04.CDS or GRMZM2G134797_T01.CDS or GRMZM2G134797_T03.CDS.
- ATP + dADP <-> ADP + dATP in the peroxisome_0. ATP dADP phosphotransferase x0 (EC 2.7.4.6), encoded by GRMZM2G134797_T02.CDS or GRMZM2G134797_T04.CDS or GRMZM2G134797_T01.CDS or GRMZM2G134797_T03.CDS.
- ATP + dGDP <-> ADP + dGTP in the cytosol_0. ATP dGDP phosphotransferase (EC 2.7.4.6), encoded by GRMZM2G134797_T01.CDS or GRMZM2G125893_T01.CDS or GRMZM5G833747_T01.CDS or GRMZM2G013478_T01.CDS or GRMZM2G134797_T02.CDS or GRMZM2G001524_T01.CDS or GRMZM5G833747_T03.CDS or GRMZM2G106099_T01.CDS or GRMZM5G833747_T02.CDS or GRMZM2G134797_T04.CDS or GRMZM2G134797_T03.CDS.
- ATP + dGDP <-> ADP + dGTP in the plastid_0. ATP:dGDP phosphotransferase (EC 2.7.4.6), encoded by GRMZM2G013478_T01.CDS.
- ATP + dGDP <-> ADP + dGTP in the mitochondria_0. ATP:dGDP phosphotransferase (EC 2.7.4.6), encoded by GRMZM2G125893_T01.CDS.
- ATP + dGDP <-> ADP + dGTP in the nucleus_0. ATP:dGDP phosphotransferase (EC 2.7.4.6), encoded by GRMZM2G134797_T02.CDS or GRMZM2G013478_T01.CDS or GRMZM2G134797_T04.CDS or GRMZM2G134797_T01.CDS or GRMZM2G134797_T03.CDS.
- ATP + dGDP <-> ADP + dGTP in the peroxisome_0. ATP dGDP phosphotransferase x0 (EC 2.7.4.6), encoded by GRMZM2G134797_T02.CDS or GRMZM2G134797_T04.CDS or GRMZM2G134797_T01.CDS or GRMZM2G134797_T03.CDS.
- 5'-Phosphoribosyl-4-carboxy-5-aminoimidazole + H+ -> AIR + CO2 in the cytosol_0. 1-(5-Phospho-D-ribosyl)-5-amino-4-imidazolecarboxylate carboxy-lyase (EC 4.1.1.21), encoded by GRMZM2G133121_T01.CDS or GRMZM2G133121_T02.CDS.
- ATP + 5'-Phosphoribosylformylglycinamidine <-> AIR + ADP + Phosphate + H+ in the cytosol_0. 2-Formamido-N1-5-phosphoribosylacetamidine cyclo-ligase ADP-forming (EC 6.3.3.1), encoded by GRMZM2G160925_T01.CDS.
- ATP + L-Glutamine + N-Formyl-GAR + H2O -> ADP + Phosphate + 5'-Phosphoribosylformylglycinamidine + L-Glutamate + H+ in the mitochondria_0. Phosphoribosylformylglycinamidine synthase m0 (EC 6.3.5.3), encoded by GRMZM2G045049_T01.CDS or GRMZM2G000622_T01.CDS.
- AICAR + 10-Formyltetrahydrofolate -> FAICAR + Tetrahydrofolate in the cytosol_0. 10-Formyltetrahydrofolate 5-phosphoribosyl-5-amino-4-imidazolecarboxamide formyltransferase (EC 2.1.2.3), encoded by GRMZM2G306374_T01.CDS or GRMZM2G368902_T01.CDS.
- IMP + H2O <-> FAICAR in the cytosol_0. IMP 1,2-hydrolase (decyclizing) (EC 3.5.4.10), encoded by GRMZM2G306374_T01.CDS or GRMZM2G368902_T01.CDS.
- Adenosine + H2O <-> Adenine + beta-D-Ribofuranose in the cytosol_0. Adenosine ribohydrolase (EC 3.2.2.1), encoded by GRMZM2G104999_T04.CDS or GRMZM2G085960_T01.CDS or GRMZM2G015344_T01.CDS or GRMZM2G085960_T02.CDS or GRMZM2G015344_T02.CDS or GRMZM2G386229_T01.CDS or GRMZM2G386229_T02.CDS or GRMZM2G104999_T03.CDS or GRMZM2G104999_T01.CDS or GRMZM2G104999_T02.CDS or GRMZM2G104999_T05.CDS.
- Adenine + PRPP -> PPi + AMP + H+ in the cytosol_0. AMP diphosphate phospho-D-ribosyltransferase (EC 2.4.2.7), encoded by GRMZM2G170101_T02.CDS or GRMZM2G131907_T02.CDS or GRMZM2G179810_T04.CDS or GRMZM2G170101_T03.CDS or GRMZM2G093347_T01.CDS or GRMZM2G179810_T01.CDS or GRMZM2G131907_T01.CDS or GRMZM2G170101_T01.CDS or GRMZM2G071846_T01.CDS or GRMZM2G179810_T06.CDS or GRMZM2G179810_T02.CDS or GRMZM2G179810_T05.CDS or GRMZM2G179810_T03.CDS.
- Inosine + H2O <-> beta-D-Ribofuranose + HYXN in the cytosol_0. Inosine ribohydrolase (EC 3.2.2.1), encoded by GRMZM2G029845_T02.CDS or GRMZM2G104999_T04.CDS or GRMZM2G015344_T01.CDS or GRMZM2G085960_T01.CDS or GRMZM2G015344_T02.CDS or GRMZM2G085960_T02.CDS or GRMZM2G134149_T01.CDS or GRMZM2G134149_T02.CDS or GRMZM2G386229_T01.CDS or GRMZM2G386229_T02.CDS or GRMZM2G029845_T01.CDS or GRMZM2G104999_T03.CDS or GRMZM2G104999_T01.CDS or GRMZM2G104999_T02.CDS or GRMZM2G104999_T05.CDS.
- PRPP + HYXN -> IMP + PPi + H+ in the cytosol_0. IMP diphosphate phospho-D-ribosyltransferase (EC 2.4.2.8), encoded by GRMZM2G089021_T01.CDS.
- IMP + H2O + NAD <-> NADH + H+ + XMP in the cytosol_0. IMP:NAD+ oxidoreductase (EC 1.1.1.205), encoded by GRMZM2G069772_T01.CDS or GRMZM2G121460_T01.CDS or GRMZM2G100084_T01.CDS.
- ATP + L-Glutamine + H2O + XMP -> GMP + PPi + AMP + L-Glutamate + 3 H+ in the cytosol_0. Xanthosine-5'-phosphate:L-glutamine amido-ligase (AMP-forming) (EC 6.3.5.2), encoded by GRMZM2G136283_T03.CDS or GRMZM2G136283_T01.CDS or GRMZM2G136283_T02.CDS.
- GMP + ATP + H+ <-> GDP + ADP in the cytosol_0. ATP GMP phosphotransferase (EC 2.7.4.8), encoded by GRMZM2G084463_T03.CDS or GRMZM2G084463_T02.CDS or GRMZM2G084463_T01.CDS.
- GMP + PPi + H+ <-> PRPP + Guanine in the cytosol_0. GMP diphosphate 5-phospho-alpha-D-ribosyltransferase (EC 2.4.2.22), encoded by GRMZM2G089021_T01.CDS.
- L-Glutamine + H2O + PRPP -> PPi + 5-Phosphoribosylamine + L-Glutamate + H+ in the cytosol_0. 5-phosphoribosylamine diphosphate phospho-alpha-D-ribosyltransferase glutamate-amidating (EC 2.4.2.14), encoded by AC188838.3_FGT005.CDS or GRMZM2G339699_T01.CDS or GRMZM2G018238_T01.CDS.
- ATP + 5-Phosphoribosylamine + Glycine -> ADP + GAR + Phosphate + H+ in the cytosol_0. 5-Phospho-D-ribosylamine:glycine ligase (ADP-forming) (EC 6.3.4.13), encoded by GRMZM2G088995_T01.CDS or GRMZM2G003875_T01.CDS.
- GAR + 10-Formyltetrahydrofolate -> N-Formyl-GAR + Tetrahydrofolate + H+ in the cytosol_0. 10-Formyltetrahydrofolate 5-phosphoribosylglycinamide formyltransferase (EC 2.1.2.2), encoded by GRMZM2G155626_T01.CDS.
- ATP + L-Glutamine + N-Formyl-GAR + H2O -> ADP + Phosphate + 5'-Phosphoribosylformylglycinamidine + L-Glutamate + H+ in the cytosol_0. 5-Phosphoribosylformylglycinamide L-glutamine amido-ligase ADP-forming (EC 6.3.5.3), encoded by GRMZM2G045049_T01.CDS or GRMZM2G000622_T01.CDS.
- H2O + Guanine + H+ -> XAN + NH3 in the cytosol_0. Guanine aminohydrolase (EC 3.5.4.3), encoded by unknown gene.
- H2O + NAD + HYXN <-> NADH + H+ + XAN in the cytosol_0. hypoxanthine NAD oxidoreductase (EC 1.17.1.4), encoded by GRMZM2G050984_T01.CDS.
- XAN + H2O + NAD <-> Urate + NADH + H+ in the cytosol_0. xanthine:NAD+ oxidoreductase (EC 1.1.1.204), encoded by GRMZM2G050984_T01.CDS.
- Xanthosine + H2O <-> beta-D-Ribofuranose + XAN in the cytosol_0. Xanthosine ribohydrolase (EC 3.2.2.1), encoded by GRMZM2G104999_T04.CDS or GRMZM2G085960_T01.CDS or GRMZM2G015344_T01.CDS or GRMZM2G085960_T02.CDS or GRMZM2G015344_T02.CDS or GRMZM2G104999_T03.CDS or GRMZM2G104999_T01.CDS or GRMZM2G104999_T02.CDS or GRMZM2G104999_T05.CDS.
- O2 + XAN + H2O -> Urate + H2O2 in the cytosol_0. Xanthine:oxygen oxidoreductase (EC 1.17.3.2), encoded by unknown gene.
- IMP + L-Aspartate + GTP -> GDP + Phosphate + Adenylosuccinate + 2 H+ in the cytosol_0. IMP:L-aspartate ligase (GDP-forming) (EC 6.3.4.4), encoded by GRMZM2G119852_T01.CDS or GRMZM2G123204_T01.CDS.
- Adenylosuccinate <-> Fumarate + AMP in the cytosol_0. N6-1 2-dicarboxyethylAMP AMP-lyase fumarate-forming (EC 4.3.2.2), encoded by GRMZM2G359070_T04.CDS or GRMZM2G359070_T02.CDS or GRMZM2G359070_T01.CDS or GRMZM5G895991_T01.CDS or GRMZM2G359070_T03.CDS.
- Adenosine + H2O <-> Adenine + beta-D-Ribofuranose in the cell_Wall_0. N-ribosyladenine ribohydrolase w0 (EC 3.2.2.7), encoded by GRMZM2G386229_T01.CDS or GRMZM2G386229_T02.CDS.
- Inosine + H2O <-> beta-D-Ribofuranose + HYXN in the cell_Wall_0. Inosinase (EC 3.2.2.2), encoded by GRMZM2G386229_T01.CDS or GRMZM2G386229_T02.CDS.
- (S)-(+)-allantoin + H2O -> Allantoate in the cytosol_0. (S)(+)-Allantoin amidohydrolase (EC 3.5.2.5), encoded by GRMZM2G173413_T02.CDS or GRMZM2G173413_T01.CDS.
- H2O + ATP <-> Phosphate + H+ + ADP in the endoplasmic_Reticulum_0. ATPase_r0 (EC 3.6.1.3), encoded by GRMZM2G419806_T03.CDS or GRMZM2G419806_T01.CDS or GRMZM2G419806_T02.CDS.
- ATP + Adenosine -> AMP + H+ + ADP in the plastid_0. ADENOSINE-KINASE-RXN (EC 2.7.1.20), encoded by GRMZM2G135132_T01.CDS or GRMZM2G540538_T02.CDS or GRMZM2G540538_T01.CDS or GRMZM2G089767_T01.CDS.
- Adenine + PRPP -> PPi + AMP + H+ in the plastid_0. ADENPRIBOSYLTRAN-RXN (EC 2.4.2.7), encoded by GRMZM2G170101_T02.CDS or GRMZM2G131907_T02.CDS or GRMZM2G179810_T04.CDS or GRMZM2G170101_T03.CDS or GRMZM2G093347_T01.CDS or GRMZM2G179810_T01.CDS or GRMZM2G131907_T01.CDS or GRMZM2G170101_T01.CDS or GRMZM2G071846_T01.CDS or GRMZM2G179810_T06.CDS or GRMZM2G179810_T02.CDS or GRMZM2G179810_T05.CDS or GRMZM2G179810_T03.CDS.
- H2O + XMP + L-Glutamine + ATP -> PPi + AMP + GMP + 3 H+ + L-Glutamate in the plastid_0. GMP synthase (EC 6.3.5.2), encoded by GRMZM2G136283_T03.CDS or GRMZM2G136283_T01.CDS or GRMZM2G136283_T02.CDS.
- H2O + XMP + L-Glutamine + ATP -> PPi + AMP + GMP + 3 H+ + L-Glutamate in the cell_Wall_0. GMP synthase (EC 6.3.5.2), encoded by GRMZM2G136283_T03.CDS or GRMZM2G136283_T01.CDS or GRMZM2G136283_T02.CDS.
- Xanthosine + H2O -> D-Ribose + XAN in the cytosol_0. Xanthosine ribohydrolase (EC 3.2.2.8), encoded by unknown gene.
- (2S)-2-[5-amino-1-(5-O-phosphonato-beta-D-ribosyl)imidazole-4-carboxamido]succinate -> AICAR + Fumarate in the plastid_0. Adenylosuccinate lyase d0 (EC 4.3.2.2), encoded by unknown gene.
- AICAR + 10-Formyltetrahydrofolate -> FAICAR + Tetrahydrofolate in the plastid_0. 10-Formyltetrahydrofolate:5'-phosphoribosyl-5-amino-4- (EC 2.1.2.3), encoded by GRMZM2G306374_T01.CDS or GRMZM2G368902_T01.CDS.
- Phosphoenolpyruvate + dADP + H+ -> Pyruvate + dATP in the plastid_0. dATP:pyruvate 2-O-phosphotransferase (EC 2.7.1.40), encoded by unknown gene.
- Inosine + H2O -> D-Ribose + HYXN in the cytosol_0. Inosine ribohydrolase (EC 3.2.2.8), encoded by unknown gene.
- H2O + GTP -> Phosphate + GDP + H+ in the peroxisome_0. 3.6.5.1-RXN (EC 3.6.1.15), encoded by unknown gene.
- ATP + Sulfate <-> PPi + APS in the nucleus_0. ATP:sulfate adenylyltransferase (EC 2.7.7.4), encoded by GRMZM2G149952_T01.CDS.
- ATP + APS -> Sulfate + AppppA + H+ in the nucleus_0. APS:ATP adenylyltransferase (EC 2.7.7.53), encoded by unknown gene.
- H+ + Phosphate + AppppA -> ATP + ADP in the nucleus_0. ADP:ATP adenylyltransferase (EC 2.7.7.53), encoded by unknown gene.

Subsystem: Purine metabolism